Purine metabolism in Homo sapiens
Subsystem of blankName (saracardoso/Metabolic_Models), a genome-scale metabolic model of Homo sapiens. It holds 104 reactions and 138 genes.

1. MAR03998, EC 3.6.1.5, 3.6.1.6
   ADP + H2O -> AMP + H+ + Pi  (cytosol)
   Genes: ENTPD2 or ENTPD1 or ENTPD3 or CANT1 or ENTPD5 or ENTPD8 or ENTPD4 or ENTPD6
   Evidence: PMID 11278936 Closed in the default model.

2. MAR04000, EC 4.6.1.1, 4.6.1.2
   ATP -> cAMP + PPi  (cytosol)
   Genes: (GUCY1B1 and GUCY1A1) or GUCY2C or ADCY2 or GUCY2F or ADCY7 or ADCY4 or GUCY2D or ADCY3 or ADCY10 or GUCY1A2 or ADCY8 or NPR2 or ADCY9 or ADCY1 or NPR1 or ADCY5 or ADCY6
   Evidence: PMID 10966920, 15659711

3. MAR04014, EC 3.1.4.17
   cAMP + H2O -> AMP + H+  (cytosol)
   Genes: PDE4A or PDE8A or PDE6C or PDE4C or PDE10A or PDE8B or PDE4D or PDE1A or PDE1B or PDE11A or PDE6A or PDE6B or IL18BP or PDE5A or PDE6H or PDE3B or PDE1C or PDE6D or PDE9A or PDE7B or PDE3A or PDE4B or PDE6G or PDE2A or PDE7A
   Evidence: PMID 10441464, 11368177, 14604994, 17324123, 3007144 Closed in the default model.

4. MAR04002, EC 2.7.4.3
   2 ADP -> AMP + ATP  (cytosol)
   Genes: AK2 or AK6 or AK1 or AK7 or AK3 or AK5 or AK9 or AK4 or AK8 or TAF9
   Evidence: PMID 16798851, 1969292, 211388, 6182143, 6244157 Closed in the default model.

5. MAR04004, EC 2.7.4.3
   2 ADP -> AMP + ATP  (mitochondria)
   Genes: AK2 or AK6 or AK1 or AK7 or AK3 or AK5 or AK9 or AK4 or AK8 or TAF9
   Evidence: PMID 16798851, 1969292, 211388, 6182143, 6244157 Closed in the default model.

6. MAR04010, EC 3.1.3.5
   AMP + H2O -> adenosine + Pi  (cytosol)
   Genes: ACP3 or NT5C2 or NT5C1A or NT5C3A or NT5C or NT5E or NT5C3B or RBAK or NT5C1B or NT5M or NT5C1B-RDH14
   Evidence: PMID 1550832 Closed in the default model.

7. MAR04012, EC 2.7.1.20, 2.7.1.74
   adenosine + ATP -> ADP + AMP + H+  (cytosol)
   Genes: ADK or DCK
   Evidence: PMID 132087, 3030413, 6315069

8. MAR04481, EC 3.5.4.4
   adenosine + H2O -> inosine + NH3  (cytosol)
   Genes: ADA2 or ADA
   Evidence: PMID 15016824

9. MAR04574, EC 2.4.2.1
   inosine + Pi <-> hypoxanthine + ribose-1-phosphate  (cytosol)
   Genes: PNP
   Evidence: PMID 2301, 37803

10. MAR04418, EC 2.4.2.8
   IMP + PPi <-> hypoxanthine + PRPP  (cytosol)
   Genes: HPRT1
   Evidence: PMID 16861950

11. MAR04519, EC 1.17.1.4
   H2O + hypoxanthine + NAD+ -> H+ + NADH + xanthine  (cytosol)
   Genes: XDH
   Evidence: PMID 2713424, 8248161

12. MAR04646, EC 1.17.1.4
   H2O + NAD+ + xanthine -> H+ + NADH + urate  (cytosol)
   Genes: XDH
   Evidence: PMID 11246119, 12632927

13. MAR06602, EC 1.11.1.7
   H2O2 + urate -> alloxan + 2 H+ + urea  (cytosol)
   Genes: PRDX6 or EPX or PXDN or PXDNL or LPO
   Evidence: PMID 10600166 Closed in the default model.

14. MAR06611, EC 1.7.3.3
   H2O + O2 + urate <-> 5-hydroxyisourate + H2O2  (cytosol)

15. MAR06610
   5-hydroxyisourate + H2O -> allantoin + CO2  (cytosol)
   Evidence: PMID 8248161, 11342423

16. RE2591C, EC 2.5.1.18
   urate -> H+ + urate radical  (cytosol)
   Evidence: PMID 8325534 Closed in the default model.

17. MAR06605
   H2O + urate radical -> hydroxide + urate  (cytosol)
   Evidence: PMID 8325534 Closed in the default model.

18. MAR06606
   ascorbate + urate radical -> monodehydroascorbate + urate  (cytosol)
   Evidence: PMID 8325534 Closed in the default model.

19. MAR06607
   H2O + urate radical -> hydroxyl radical + urate  (cytosol) Closed in the default model.

20. MAR04649, EC 1.17.3.2
   H2O + O2 + xanthine -> H2O2 + urate  (cytosol)
   Genes: XDH
   Evidence: PMID 16087479, 1643670, 16756494, 18600557, 8343533 Closed in the default model.

21. MAR04664, EC 2.4.2.22
   PRPP + xanthine -> PPi + xanthosine-5-phosphate  (cytosol)
   Genes: HPRT1

22. MAR04046, EC 6.3.5.2
   ATP + glutamine + H2O + xanthosine-5-phosphate -> AMP + glutamate + GMP + 2 H+ + PPi  (cytosol)
   Genes: GMPS
   Evidence: PMID 3436958, 6260205, 8089153

23. MAR04020, EC 2.7.4.8
   ADP + GDP <-> ATP + GMP  (cytosol)
   Genes: GUK1
   Evidence: PMID 8663313

24. MAR04419, EC 1.7.1.7
   GMP + H+ + NADPH -> IMP + NADP+ + NH3  (cytosol)
   Genes: GMPR2 or GMPR
   Evidence: PMID 12009299, 12669231 Closed in the default model.

25. MAR04038, EC 3.5.4.10
   FAICAR <-> H2O + IMP  (cytosol)
   Genes: ATIC
   Evidence: PMID 8567683, 9332377

26. MAR04040, EC 1.1.1.205
   H2O + IMP + NAD+ -> H+ + NADH + xanthosine-5-phosphate  (cytosol)
   Genes: IMPDH1 or IMPDH2
   Evidence: PMID 4371273 Closed in the default model.

27. MAR04453, EC 6.3.4.1
   ATP + NH3 + xanthosine-5-phosphate -> AMP + GMP + H+ + PPi  (cytosol)
   Genes: GMPS
   Evidence: PMID 6260205, 6698284, 7559506, 7706277, 8089153

28. MAR04449, EC 3.1.3.5
   GMP + H2O -> guanosine + Pi  (cytosol)
   Genes: ACP3 or NT5C2 or NT5C1A or NT5C3A or NT5C or NT5E or NT5C3B or RBAK or NT5C1B or NT5M or NT5C1B-RDH14
   Evidence: PMID 10899995 Closed in the default model.

29. MAR04651, EC 2.4.2.15, 2.4.2.1
   guanosine + Pi <-> guanine + ribose-1-phosphate  (cytosol)
   Genes: PNP
   Evidence: PMID 2301, 37803

30. MAR04452, EC 2.4.2.8
   GMP + PPi <-> guanine + PRPP  (cytosol)
   Genes: HPRT1
   Evidence: PMID 15178494, 17081813, 7402756

31. MAR04518, EC 3.5.4.3
   guanine + H2O -> NH3 + xanthine  (cytosol)
   Genes: GDA
   Evidence: PMID 10348987, 14342518, 16742482, 4821397, 4822729, 950009 Closed in the default model.

32. MAR04603, EC 2.4.2.1, 2.4.2.4
   2-deoxy-D-ribose-1-phosphate + guanine <-> deoxyguanosine + Pi  (cytosol)
   Genes: TYMP or PNP
   Evidence: PMID 2301, 37803

33. MAR04600, EC 2.7.1.113
   ATP + deoxyguanosine -> ADP + dGMP + H+  (cytosol)
   Genes: DGUOK
   Evidence: PMID 15748706

34. MAR04602, EC 3.1.3.5
   dGMP + H2O -> deoxyguanosine + Pi  (cytosol)
   Genes: ACP3 or NT5C2 or NT5C1A or NT5C3A or NT5C or NT5E or NT5C3B or RBAK or NT5C1B or NT5M or NT5C1B-RDH14
   Evidence: PMID 11690631, 17405878, 6284244, 7999131 Closed in the default model.

35. MAR05353, EC 2.7.4.8
   ADP + dGDP <-> ATP + dGMP  (cytosol)
   Genes: GUK1
   Evidence: PMID 164875, 211390, 3024975, 4307347, 5552394

36. MAR04085, EC 2.4.2.7
   AMP + PPi <-> adenine + PRPP  (cytosol)
   Genes: APRT
   Evidence: PMID 6778226, 692402

37. MAR04695, EC 2.4.2.1, 2.4.2.4
   2-deoxy-D-ribose-1-phosphate + adenine <-> deoxyadenosine + Pi  (cytosol)
   Genes: TYMP or PNP
   Evidence: PMID 2301, 37803

38. MAR04694, EC 3.5.4.4
   deoxyadenosine + H2O -> deoxyinosine + NH3  (cytosol)
   Genes: ADA2 or ADA
   Evidence: PMID 12381379, 4625871, 9388

39. MAR04709, EC 2.4.2.1, 2.4.2.4
   2-deoxy-D-ribose-1-phosphate + hypoxanthine <-> deoxyinosine + Pi  (cytosol)
   Genes: TYMP or PNP
   Evidence: PMID 2301, 37803

40. MAR09797
   adenine + H2O -> hypoxanthine + NH3  (cytosol) Closed in the default model.

41. MAR04520, EC 1.17.3.2
   H2O + hypoxanthine + O2 -> H2O2 + xanthine  (cytosol)
   Genes: XDH
   Evidence: PMID 11993848, 1643670, 3010873, 8343533 Closed in the default model.

42. MAR04406, EC 2.4.2.14
   glutamine + H2O + PRPP -> 5-phosphoribosylamine + glutamate + PPi  (cytosol)
   Genes: PPAT
   Evidence: PMID 447621, 8380692

43. MAR04799, EC 6.3.4.13
   5-phosphoribosylamine + ATP + glycine -> ADP + GAR + H+ + Pi  (cytosol)
   Genes: GART
   Evidence: PMID 8299947

44. MAR04705, EC 3.1.3.5
   H2O + xanthosine-5-phosphate -> Pi + xanthosine  (cytosol)
   Genes: ACP3 or NT5C2 or NT5C1A or NT5C3A or NT5C or NT5E or NT5C3B or RBAK or NT5C1B or NT5M or NT5C1B-RDH14
   Evidence: PMID 11690631, 17405878, 6284244, 7999131

45. MAR04663, EC 2.4.2.1
   Pi + xanthosine -> ribose-1-phosphate + xanthine  (cytosol)
   Genes: PNP
   Evidence: PMID 2301, 37803 Closed in the default model.

46. MAR04042, EC 6.3.4.4
   aspartate + GTP + IMP -> adenylosuccinate + GDP + 2 H+ + Pi  (cytosol)
   Genes: ADSS2 or ADSS1
   Evidence: PMID 1592113

47. MAR04412, EC 4.3.2.2
   AMP + fumarate <-> adenylosuccinate  (cytosol)
   Genes: TNRC6B or ADSL
   Evidence: PMID 1872474

48. MAR04417, EC 3.1.3.5
   H2O + IMP -> inosine + Pi  (cytosol)
   Genes: ACP3 or NT5C2 or NT5C1A or NT5C3A or NT5C or NT5E or NT5C3B or RBAK or NT5C1B or NT5M or NT5C1B-RDH14
   Evidence: PMID 11690631, 7999131 Closed in the default model.

49. Insosine Kinase
   ATP + inosine -> ADP + H+ + IMP  (cytosol) Closed in the default model.

50. Adenosine Kinase
   adenosine + GTP -> AMP + GDP + H+  (cytosol)
   Evidence: PMID 16816105, 17403938 Closed in the default model.

51. Adenosine Kinase
   adenosine + dGTP -> AMP + dGDP + H+  (cytosol)
   Evidence: PMID 16816105, 17403938 Closed in the default model.

52. MAR04573, EC 2.7.1.40
   dGDP + H+ + PEP -> dGTP + pyruvate  (cytosol)
   Genes: PKM or PKLR
   Evidence: PMID 1009117, 7154942

53. MAR04570, EC 2.7.4.6
   ADP + dGTP -> ATP + dGDP  (cytosol)
   Genes: NME1-NME2 or NME3 or NME4 or NME5 or NME7 or NME6 or NME1 or NME2
   Evidence: PMID 11768308, 2546816, 2832402 Closed in the default model.

54. MAR04081, EC 3.1.3.5
   AMP + H2O -> adenosine + Pi  (extracellular)
   Genes: ACP3 or NT5C2 or NT5C1A or NT5C3A or NT5C or NT5E or NT5C3B or RBAK or NT5C1B or NT5M or NT5C1B-RDH14
   Evidence: PMID 1550832 Closed in the default model.

55. MAR04482, EC 3.5.4.4
   adenosine + H2O -> inosine + NH3  (extracellular)
   Genes: ADA2 or ADA
   Evidence: PMID 15016824

56. MAR04082, EC 3.1.3.5
   AMP + H2O -> adenosine + Pi  (mitochondria)
   Genes: ACP3 or NT5C2 or NT5C1A or NT5C3A or NT5C or NT5E or NT5C3B or RBAK or NT5C1B or NT5M or NT5C1B-RDH14
   Evidence: PMID 1550832 Closed in the default model.

57. MAR04022, EC 4.6.1.1, 4.6.1.2
   GTP -> cGMP + PPi  (cytosol)
   Genes: (GUCY1B1 and GUCY1A1) or GUCY2C or ADCY2 or GUCY2F or ADCY7 or ADCY4 or GUCY2D or ADCY3 or ADCY10 or GUCY1A2 or ADCY8 or NPR2 or ADCY9 or ADCY1 or NPR1 or ADCY5 or ADCY6
   Evidence: PMID 11952099

58. MAR04048, EC 3.1.4.17, 3.1.4.35
   cGMP + H2O -> GMP + H+  (cytosol)
   Genes: PDE4A or PDE8A or PDE6C or PDE4C or PDE10A or PDE8B or PDE4D or PDE1A or PDE1B or PDE11A or PDE6A or PDE6B or IL18BP or PDE5A or PDE6H or PDE3B or PDE1C or PDE6D or PDE9A or PDE7B or PDE3A or PDE4B or PDE6G or PDE2A or PDE7A
   Evidence: PMID 14604994 Closed in the default model.

59. MAR04080, EC 3.5.4.17, 3.5.4.6
   AMP + H2O -> IMP + NH3  (cytosol)
   Genes: AMPD2 or AMPD1 or AMPD3
   Evidence: PMID 12482028, 7034783 Closed in the default model.

60. MAR04086, EC 2.4.2.7
   AMP + PPi <-> adenine + PRPP  (extracellular)
   Genes: APRT
   Evidence: PMID 6778226, 692402

61. MAR04134, EC 3.6.1.5, 3.6.1.6, 3.6.1.42
   GDP + H2O -> GMP + H+ + Pi  (extracellular)
   Genes: ENTPD2 or ENTPD1 or ENTPD3 or CANT1 or ENTPD5 or ENTPD8 or ENTPD4 or ENTPD6
   Evidence: PMID 8529670

62. MAR04450, EC 3.1.3.5
   GMP + H2O -> guanosine + Pi  (extracellular)
   Genes: ACP3 or NT5C2 or NT5C1A or NT5C3A or NT5C or NT5E or NT5C3B or RBAK or NT5C1B or NT5M or NT5C1B-RDH14
   Evidence: PMID 10899995

63. MAR04135, EC 2.7.4.8
   ADP + GDP <-> ATP + GMP  (mitochondria)
   Genes: GUK1
   Evidence: PMID 8663313

64. MAR04451, EC 2.7.1.73
   ADP + GMP + H+ -> ATP + guanosine  (mitochondria)

65. MAR04168, EC 3.6.1.19, 3.6.1.8
   GTP + H2O -> GMP + H+ + PPi  (cytosol)
   Genes: ITPA
   Evidence: PMID 11278832, 4310599

66. MAR04171, EC 2.7.1.40
   GDP + H+ + PEP -> GTP + pyruvate  (cytosol)
   Genes: PKM or PKLR
   Evidence: PMID 1009117, 7154942

67. MAR04290, EC 3.6.1.5
   H2O + ITP -> H+ + IDP + Pi  (extracellular)
   Genes: ENTPD1 or ENTPD3 or ENTPD8
   Evidence: PMID 15652174, 16752921, 17095758 Closed in the default model.

68. MAR04486, EC 2.7.1.1
   glucose + ITP -> glucose-6-phosphate + H+ + IDP  (cytosol)
   Genes: HKDC1 or HK1 or HK2 or HK3
   Evidence: PMID 16906315, 7061426, 7150652, 8717435 Closed in the default model.

69. MAR04488, EC 2.7.1.1
   fructose + ITP -> fructose-6-phosphate + H+ + IDP  (cytosol)
   Genes: HKDC1 or HK1 or HK2 or HK3
   Evidence: PMID 16906315, 7061426, 7150652, 8717435 Closed in the default model.

70. MAR04492, EC 2.7.1.1
   ITP + mannose -> H+ + IDP + mannose-6-phosphate  (cytosol)
   Genes: HKDC1 or HK1 or HK2 or HK3
   Evidence: PMID 16906315, 7061426, 7150652, 8717435 Closed in the default model.

71. MAR04495, EC 2.7.1.1
   glucosamine + ITP -> glucosamine-6-phosphate + H+ + IDP  (cytosol)
   Genes: HKDC1 or HK1 or HK2 or HK3
   Evidence: PMID 16906315, 7061426, 7150652, 8717435 Closed in the default model.

72. MAR04611, EC 1.17.4.1
   ATP + thioredoxin -> dATP + H2O + oxidized thioredoxin  (cytosol)
   Genes: (RRM2B and TXN2 and RRM1 and RRM2) or (RRM2B and TXN and RRM1 and RRM2)
   Evidence: PMID 6121703, 8074691 Closed in the default model.

73. MAR04487, EC 2.7.1.1
   dATP + glucose -> dADP + glucose-6-phosphate + H+  (cytosol)
   Genes: HKDC1 or HK1 or HK2 or HK3
   Evidence: PMID 16906315, 7061426, 7150652, 8717435 Closed in the default model.

74. MAR04421, EC 2.7.1.40
   dADP + H+ + PEP -> dATP + pyruvate  (cytosol)
   Genes: PKM or PKLR
   Evidence: PMID 1009117, 7154942

75. MAR04489, EC 2.7.1.1
   dATP + fructose -> dADP + fructose-6-phosphate + H+  (cytosol)
   Genes: HKDC1 or HK1 or HK2 or HK3
   Evidence: PMID 16906315, 7061426, 7150652, 8717435

76. MAR04480, EC 2.7.4.11, 2.7.4.3
   ADP + dADP <-> ATP + dAMP  (cytosol)
   Genes: AK2 or ACADVL or AK6 or ACOX3 or AK1 or ACADM or AK7 or AK3 or ACAD8 or AK5 or AK9 or AK4 or AK8 or ACAD9
   Evidence: PMID 11768308

77. MAR04632, EC 3.1.3.5
   dAMP + H2O -> deoxyadenosine + Pi  (cytosol)
   Genes: ACP3 or NT5C2 or NT5C1A or NT5C3A or NT5C or NT5E or NT5C3B or RBAK or NT5C1B or NT5M or NT5C1B-RDH14
   Evidence: PMID 11690631, 17405878, 6284244, 7999131 Closed in the default model.

78. MAR04493, EC 2.7.1.1
   dATP + mannose -> dADP + H+ + mannose-6-phosphate  (cytosol)
   Genes: HKDC1 or HK1 or HK2 or HK3
   Evidence: PMID 16906315, 7061426, 7150652, 8717435 Closed in the default model.

79. MAR04496, EC 2.7.1.1
   dATP + glucosamine -> dADP + glucosamine-6-phosphate + H+  (cytosol)
   Genes: HKDC1 or HK1 or HK2 or HK3
   Evidence: PMID 16906315, 7061426, 7150652, 8717435

80. MAR04044, EC 2.7.4.6
   ADP + dATP -> ATP + dADP  (cytosol)
   Genes: NME1-NME2 or NME3 or NME4 or NME5 or NME7 or NME6 or NME1 or NME2
   Evidence: PMID 11768308 Closed in the default model.

81. MAR04612, EC 1.17.4.1
   ADP + thioredoxin -> dADP + H2O + oxidized thioredoxin  (cytosol)
   Genes: (RRM2B and TXN2 and RRM1 and RRM2) or (RRM2B and TXN and RRM1 and RRM2)
   Evidence: PMID 6121703, 8074691 Closed in the default model.

82. MAR04614, EC 1.17.4.1
   GTP + thioredoxin -> dGTP + H2O + oxidized thioredoxin  (cytosol)
   Genes: (RRM2B and TXN2 and RRM1 and RRM2) or (RRM2B and TXN and RRM1 and RRM2)
   Evidence: PMID 6121703, 8074691 Closed in the default model.

83. MAR04615, EC 1.17.4.1
   GDP + thioredoxin -> dGDP + H2O + oxidized thioredoxin  (cytosol)
   Genes: (RRM2B and TXN2 and RRM1 and RRM2) or (RRM2B and TXN and RRM1 and RRM2)
   Evidence: PMID 6121703, 8074691 Closed in the default model.

84. MAR04617, EC 1.17.4.1
   CTP + thioredoxin -> dCTP + H2O + oxidized thioredoxin  (cytosol)
   Genes: (RRM2B and TXN2 and RRM1 and RRM2) or (RRM2B and TXN and RRM1 and RRM2)
   Evidence: PMID 6121703, 8074691 Closed in the default model.

85. MAR04618, EC 1.17.4.1
   thioredoxin + UTP -> dUTP + H2O + oxidized thioredoxin  (cytosol)
   Genes: (RRM2B and TXN2 and RRM1 and RRM2) or (RRM2B and TXN and RRM1 and RRM2)
   Evidence: PMID 6121703, 8074691 Closed in the default model.

86. MAR04619, EC 1.17.4.1
   CDP + thioredoxin -> dCDP + H2O + oxidized thioredoxin  (cytosol)
   Genes: (RRM2B and TXN2 and RRM1 and RRM2) or (RRM2B and TXN and RRM1 and RRM2)
   Evidence: PMID 6121703, 8074691 Closed in the default model.

87. MAR04621, EC 1.17.4.1
   thioredoxin + UDP -> dUDP + H2O + oxidized thioredoxin  (cytosol)
   Genes: (RRM2B and TXN2 and RRM1 and RRM2) or (RRM2B and TXN and RRM1 and RRM2)
   Evidence: PMID 6121703, 8074691 Closed in the default model.

88. MAR04804, EC 4.1.1.21
   5-phosphoribosyl-4-carboxy-5-aminoimidazole + H+ <-> AIR + CO2  (cytosol)
   Genes: PAICS
   Evidence: PMID 4772278

89. MAR04808, EC 6.3.5.3
   ATP + glutamine + H2O + N-formyl-GAR -> 5-phosphoribosylformylglycinamidine + ADP + glutamate + H+ + Pi  (cytosol)
   Genes: PFAS
   Evidence: PMID 6722784

90. MAR04802, EC 6.3.3.1
   5-phosphoribosylformylglycinamidine + ATP -> ADP + AIR + 2 H+ + Pi  (cytosol)
   Genes: GART
   Evidence: PMID 4084560

91. MAR04810, EC 6.3.2.6
   5-phosphoribosyl-4-carboxy-5-aminoimidazole + aspartate + ATP -> ADP + H+ + Pi + SAICAR  (cytosol)
   Genes: PAICS
   Evidence: PMID 17224163

92. MAR04812, EC 4.3.2.2
   AICAR + fumarate <-> SAICAR  (cytosol)
   Genes: TNRC6B or ADSL
   Evidence: PMID 1872474

93. MAR04814, EC 2.1.2.3
   10-formyl-THF + AICAR <-> FAICAR + THF  (cytosol)
   Genes: ATIC
   Evidence: PMID 11381136

94. MAR05301, EC 2.7.1.48
   GTP + uridine -> GDP + H+ + UMP  (cytosol)
   Genes: UCK1 or UCK2 or UCKL1 Closed in the default model.

95. MAR06603, EC 1.11.1.7
   H2O2 + urate <-> alloxan + 2 H+ + urea  (extracellular)
   Genes: PRDX6 or EPX or PXDN or PXDNL or LPO
   Evidence: PMID 10600166

96. MAR07144, EC 3.6.1.13, 3.6.1.53
   ADP-ribose + H2O -> AMP + 2 H+ + ribose-5-phosphate  (cytosol)
   Genes: TRPM2 or NUDT5 or ADPRM or NUDT9 Closed in the default model.

97. MAR08755, EC 1.17.3.2
   H2O + hypoxanthine + O2 -> H2O2 + xanthine  (peroxisome)
   Genes: XDH Closed in the default model.

98. MAR04648, EC 1.17.1.4
   H2O + NAD+ + xanthine -> H+ + NADH + urate  (peroxisome)
   Genes: XDH
   Evidence: PMID 11246119, 12632927 Closed in the default model.

99. MAR04650, EC 1.17.3.2
   H2O + O2 + xanthine -> H2O2 + urate  (peroxisome)
   Genes: XDH
   Evidence: PMID 16087479, 1643670, 16756494, 18600557, 8343533 Closed in the default model.

100. MAR04016, EC 2.7.4.6
   ADP + GTP -> ATP + GDP  (cytosol)
   Genes: NME1-NME2 or NME3 or NME4 or NME5 or NME7 or NME6 or NME1 or NME2
   Evidence: PMID 11768308 Closed in the default model.

101. MAR04018, EC 2.7.4.6
   ADP + GTP -> ATP + GDP  (mitochondria)
   Genes: NME1-NME2 or NME3 or NME4 or NME5 or NME7 or NME6 or NME1 or NME2
   Evidence: PMID 11768308 Closed in the default model.

102. MAR04291, EC 2.7.4.6
   ADP + ITP -> ATP + IDP  (cytosol)
   Genes: NME1-NME2 or NME3 or NME4 or NME5 or NME7 or NME6 or NME1 or NME2
   Evidence: PMID 11768308 Closed in the default model.

103. MAR04420, EC 2.7.4.6
   ADP + dATP -> ATP + dADP  (mitochondria)
   Genes: NME1-NME2 or NME3 or NME4 or NME5 or NME7 or NME6 or NME1 or NME2
   Evidence: PMID 11768308

104. MAR04572, EC 2.7.4.6
   ADP + dGTP -> ATP + dGDP  (mitochondria)
   Genes: NME1-NME2 or NME3 or NME4 or NME5 or NME7 or NME6 or NME1 or NME2
   Evidence: PMID 11768308, 2546816, 2832402